Pathway: Metabolic pathways - Paludibaculum fermentans (part 1 of 8)
KEGG pathway pfer01100
Organism: Paludibaculum fermentans (Prokaryotes > Bacteria > Acidobacteriota > Paludibaculum)
Genes are placed on KEGG's reference pathway by orthology. The organism may not use every step.
Class: Pathway map

[Fatty acid biosynthesis, elongation (module M00083, complete in this genome)]
1. Acetyl-[acyl-carrier protein] + Malonyl-[acyl-carrier protein] <=> Acetoacetyl-[acp]. Acetyl-[acyl-carrier protein] + Malonyl-[acyl-carrier protein] <=> Acetoacetyl-[acp] + CO2 + Acyl-carrier protein (R04355, EC 2.3.1.179). Catalysed by 3-oxoacyl-[acyl-carrier-protein] synthase II: fabF (IRI77_35995).
2. Acetoacetyl-[acp] <=> (3R)-3-Hydroxybutanoyl-[acyl-carrier protein]. (3R)-3-Hydroxybutanoyl-[acyl-carrier protein] + NADP+ <=> Acetoacetyl-[acp] + NADPH + H+ (R04533, EC 1.1.1.100). Catalysed by 3-oxoacyl-[acyl-carrier protein] reductase: fabG (IRI77_04885), IRI77_07670, IRI77_12025, IRI77_17840, IRI77_18430, IRI77_21890, IRI77_29275, IRI77_29960.
3. (3R)-3-Hydroxybutanoyl-[acyl-carrier protein] <=> But-2-enoyl-[acyl-carrier protein]. (3R)-3-Hydroxybutanoyl-[acyl-carrier protein] <=> But-2-enoyl-[acyl-carrier protein] + H2O (R04428, EC 4.2.1.59). Catalysed by 3-hydroxyacyl-[acyl-carrier-protein] dehydratase: fabZ (IRI77_24645).
4. But-2-enoyl-[acyl-carrier protein] <=> Butyryl-[acp]. Butyryl-[acp] + NAD+ <=> But-2-enoyl-[acyl-carrier protein] + NADH + H+ (R04429, EC 1.3.1.9). Catalysed by enoyl-[acyl-carrier protein] reductase I: IRI77_19110. Alternatively: Butyryl-[acp] + NADP+ <=> But-2-enoyl-[acyl-carrier protein] + NADPH + H+ (R04430, EC 1.3.1.10). Catalysed by enoyl-[acyl-carrier protein] reductase I: IRI77_19110.
5. Butyryl-[acp] + Malonyl-[acyl-carrier protein] <=> 3-Oxohexanoyl-[acp]. Butyryl-[acp] + Malonyl-[acyl-carrier protein] <=> 3-Oxohexanoyl-[acp] + CO2 + Acyl-carrier protein (R04952, EC 2.3.1.179). Catalysed by 3-oxoacyl-[acyl-carrier-protein] synthase II: fabF.
6. 3-Oxohexanoyl-[acp] <=> (3R)-3-Hydroxyhexanoyl-[acyl-carrier protein]. (3R)-3-Hydroxyhexanoyl-[acyl-carrier protein] + NADP+ <=> 3-Oxohexanoyl-[acp] + NADPH + H+ (R04953, EC 1.1.1.100). Catalysed by 3-oxoacyl-[acyl-carrier protein] reductase: fabG, IRI77_07670, IRI77_12025, IRI77_17840, IRI77_18430, IRI77_21890, IRI77_29275, IRI77_29960.
7. (3R)-3-Hydroxyhexanoyl-[acyl-carrier protein] <=> trans-Hex-2-enoyl-[acp]. (3R)-3-Hydroxyhexanoyl-[acyl-carrier protein] <=> trans-Hex-2-enoyl-[acp] + H2O (R04954, EC 4.2.1.59). Catalysed by 3-hydroxyacyl-[acyl-carrier-protein] dehydratase: fabZ.
8. trans-Hex-2-enoyl-[acp] <=> Hexanoyl-[acp]. Hexanoyl-[acp] + NAD+ <=> trans-Hex-2-enoyl-[acp] + NADH + H+ (R04955, EC 1.3.1.9). Catalysed by enoyl-[acyl-carrier protein] reductase I: IRI77_19110. Alternatively: Hexanoyl-[acp] + NADP+ <=> trans-Hex-2-enoyl-[acp] + NADPH + H+ (R04956, EC 1.3.1.10). Catalysed by enoyl-[acyl-carrier protein] reductase I: IRI77_19110.
9. Hexanoyl-[acp] + Malonyl-[acyl-carrier protein] <=> 3-Oxooctanoyl-[acp]. Hexanoyl-[acp] + Malonyl-[acyl-carrier protein] <=> 3-Oxooctanoyl-[acp] + CO2 + Acyl-carrier protein (R04957, EC 2.3.1.179). Catalysed by 3-oxoacyl-[acyl-carrier-protein] synthase II: fabF.
10. 3-Oxooctanoyl-[acp] <=> (3R)-3-Hydroxyoctanoyl-[acyl-carrier protein]. (3R)-3-Hydroxyoctanoyl-[acyl-carrier protein] + NADP+ <=> 3-Oxooctanoyl-[acp] + NADPH + H+ (R04536, EC 1.1.1.100). Catalysed by 3-oxoacyl-[acyl-carrier protein] reductase: fabG, IRI77_07670, IRI77_12025, IRI77_17840, IRI77_18430, IRI77_21890, IRI77_29275, IRI77_29960.
11. (3R)-3-Hydroxyoctanoyl-[acyl-carrier protein] <=> trans-Oct-2-enoyl-[acp]. (3R)-3-Hydroxyoctanoyl-[acyl-carrier protein] <=> trans-Oct-2-enoyl-[acp] + H2O (R04537, EC 4.2.1.59). Catalysed by 3-hydroxyacyl-[acyl-carrier-protein] dehydratase: fabZ.
12. trans-Oct-2-enoyl-[acp] <=> Octanoyl-[acp]. Octanoyl-[acp] + NAD+ <=> trans-Oct-2-enoyl-[acp] + NADH + H+ (R04958, EC 1.3.1.9). Catalysed by enoyl-[acyl-carrier protein] reductase I: IRI77_19110. Alternatively: Octanoyl-[acp] + NADP+ <=> trans-Oct-2-enoyl-[acp] + NADPH + H+ (R04959, EC 1.3.1.10). Catalysed by enoyl-[acyl-carrier protein] reductase I: IRI77_19110.
13. Octanoyl-[acp] + Malonyl-[acyl-carrier protein] <=> 3-Oxodecanoyl-[acp]. Octanoyl-[acp] + Malonyl-[acyl-carrier protein] <=> 3-Oxodecanoyl-[acp] + CO2 + Acyl-carrier protein (R04960, EC 2.3.1.179). Catalysed by 3-oxoacyl-[acyl-carrier-protein] synthase II: fabF.
14. 3-Oxodecanoyl-[acp] <=> (3R)-3-Hydroxydecanoyl-[acyl-carrier protein]. (3R)-3-Hydroxydecanoyl-[acyl-carrier protein] + NADP+ <=> 3-Oxodecanoyl-[acp] + NADPH (R04534, EC 1.1.1.100). Catalysed by 3-oxoacyl-[acyl-carrier protein] reductase: fabG, IRI77_07670, IRI77_12025, IRI77_17840, IRI77_18430, IRI77_21890, IRI77_29275, IRI77_29960.
15. (3R)-3-Hydroxydecanoyl-[acyl-carrier protein] <=> trans-Dec-2-enoyl-[acp]. (3R)-3-Hydroxydecanoyl-[acyl-carrier protein] <=> trans-Dec-2-enoyl-[acp] + H2O (R04535, EC 4.2.1.59). Catalysed by 3-hydroxyacyl-[acyl-carrier-protein] dehydratase: fabZ.
16. trans-Dec-2-enoyl-[acp] <=> Decanoyl-[acp]. Decanoyl-[acp] + NAD+ <=> trans-Dec-2-enoyl-[acp] + NADH + H+ (R04961, EC 1.3.1.9). Catalysed by enoyl-[acyl-carrier protein] reductase I: IRI77_19110. Alternatively: Decanoyl-[acp] + NADP+ <=> trans-Dec-2-enoyl-[acp] + NADPH + H+ (R04962, EC 1.3.1.10). Catalysed by enoyl-[acyl-carrier protein] reductase I: IRI77_19110.
17. Decanoyl-[acp] + Malonyl-[acyl-carrier protein] <=> 3-Oxododecanoyl-[acp]. Decanoyl-[acp] + Malonyl-[acyl-carrier protein] <=> 3-Oxododecanoyl-[acp] + CO2 + Acyl-carrier protein (R04963, EC 2.3.1.179). Catalysed by 3-oxoacyl-[acyl-carrier-protein] synthase II: fabF.
18. 3-Oxododecanoyl-[acp] <=> (3R)-3-Hydroxydodecanoyl-[acyl-carrier protein]. (3R)-3-Hydroxydodecanoyl-[acyl-carrier protein] + NADP+ <=> 3-Oxododecanoyl-[acp] + NADPH + H+ (R04964, EC 1.1.1.100). Catalysed by 3-oxoacyl-[acyl-carrier protein] reductase: fabG, IRI77_07670, IRI77_12025, IRI77_17840, IRI77_18430, IRI77_21890, IRI77_29275, IRI77_29960.
19. (3R)-3-Hydroxydodecanoyl-[acyl-carrier protein] <=> trans-Dodec-2-enoyl-[acp]. (3R)-3-Hydroxydodecanoyl-[acyl-carrier protein] <=> trans-Dodec-2-enoyl-[acp] + H2O (R04965, EC 4.2.1.59). Catalysed by 3-hydroxyacyl-[acyl-carrier-protein] dehydratase: fabZ.
20. trans-Dodec-2-enoyl-[acp] <=> Dodecanoyl-[acyl-carrier protein]. Dodecanoyl-[acyl-carrier protein] + NAD+ <=> trans-Dodec-2-enoyl-[acp] + NADH + H+ (R04724, EC 1.3.1.9). Catalysed by enoyl-[acyl-carrier protein] reductase I: IRI77_19110. Alternatively: Dodecanoyl-[acyl-carrier protein] + NADP+ <=> trans-Dodec-2-enoyl-[acp] + NADPH + H+ (R04725, EC 1.3.1.10). Catalysed by enoyl-[acyl-carrier protein] reductase I: IRI77_19110.
21. Dodecanoyl-[acyl-carrier protein] + Malonyl-[acyl-carrier protein] <=> 3-Oxotetradecanoyl-[acp]. Dodecanoyl-[acyl-carrier protein] + Malonyl-[acyl-carrier protein] <=> 3-Oxotetradecanoyl-[acp] + CO2 + Acyl-carrier protein (R04726, EC 2.3.1.179). Catalysed by 3-oxoacyl-[acyl-carrier-protein] synthase II: fabF.
22. 3-Oxotetradecanoyl-[acp] <=> (3R)-3-Hydroxytetradecanoyl-[acyl-carrier protein]. (3R)-3-Hydroxytetradecanoyl-[acyl-carrier protein] + NADP+ <=> 3-Oxotetradecanoyl-[acp] + NADPH + H+ (R04566, EC 1.1.1.100). Catalysed by 3-oxoacyl-[acyl-carrier protein] reductase: fabG, IRI77_07670, IRI77_12025, IRI77_17840, IRI77_18430, IRI77_21890, IRI77_29275, IRI77_29960.
23. (3R)-3-Hydroxytetradecanoyl-[acyl-carrier protein] <=> trans-Tetradec-2-enoyl-[acp]. (3R)-3-Hydroxytetradecanoyl-[acyl-carrier protein] <=> trans-Tetradec-2-enoyl-[acp] + H2O (R04568, EC 4.2.1.59). Catalysed by 3-hydroxyacyl-[acyl-carrier-protein] dehydratase: fabZ.
24. trans-Tetradec-2-enoyl-[acp] <=> Tetradecanoyl-[acp]. Tetradecanoyl-[acp] + NAD+ <=> trans-Tetradec-2-enoyl-[acp] + NADH + H+ (R04966, EC 1.3.1.9). Catalysed by enoyl-[acyl-carrier protein] reductase I: IRI77_19110. Alternatively: Tetradecanoyl-[acp] + NADP+ <=> trans-Tetradec-2-enoyl-[acp] + NADPH + H+ (R04967, EC 1.3.1.10). Catalysed by enoyl-[acyl-carrier protein] reductase I: IRI77_19110.
25. Tetradecanoyl-[acp] + Malonyl-[acyl-carrier protein] <=> 3-Oxohexadecanoyl-[acp]. Tetradecanoyl-[acp] + Malonyl-[acyl-carrier protein] <=> 3-Oxohexadecanoyl-[acp] + CO2 + Acyl-carrier protein (R04968, EC 2.3.1.179). Catalysed by 3-oxoacyl-[acyl-carrier-protein] synthase II: fabF.
26. 3-Oxohexadecanoyl-[acp] <=> (3R)-3-Hydroxypalmitoyl-[acyl-carrier protein]. (3R)-3-Hydroxypalmitoyl-[acyl-carrier protein] + NADP+ <=> 3-Oxohexadecanoyl-[acp] + NADPH + H+ (R04543, EC 1.1.1.100). Catalysed by 3-oxoacyl-[acyl-carrier protein] reductase: fabG, IRI77_07670, IRI77_12025, IRI77_17840, IRI77_18430, IRI77_21890, IRI77_29275, IRI77_29960.
27. (3R)-3-Hydroxypalmitoyl-[acyl-carrier protein] <=> trans-Hexadec-2-enoyl-[acp]. (3R)-3-Hydroxypalmitoyl-[acyl-carrier protein] <=> trans-Hexadec-2-enoyl-[acp] + H2O (R04544, EC 4.2.1.59). Catalysed by 3-hydroxyacyl-[acyl-carrier-protein] dehydratase: fabZ.
28. trans-Hexadec-2-enoyl-[acp] <=> Hexadecanoyl-[acp]. Hexadecanoyl-[acp] + NAD+ <=> trans-Hexadec-2-enoyl-[acp] + NADH + H+ (R04969, EC 1.3.1.9). Catalysed by enoyl-[acyl-carrier protein] reductase I: IRI77_19110. Alternatively: Hexadecanoyl-[acp] + NADP+ <=> trans-Hexadec-2-enoyl-[acp] + NADPH + H+ (R04970, EC 1.3.1.10). Catalysed by enoyl-[acyl-carrier protein] reductase I: IRI77_19110.

[Citrate cycle (TCA cycle, Krebs cycle) (module M00009, complete in this genome)]
1. Acetyl-CoA + Oxaloacetate <=> Citrate. Citrate + CoA <=> Acetyl-CoA + H2O + Oxaloacetate (R00351, EC 2.3.3.1). Catalysed by citrate synthase: IRI77_03550, IRI77_21865.
2. Citrate <=> Isocitrate. Citrate <=> cis-Aconitate + H2O (R01325, EC 4.2.1.3). Catalysed by aconitate hydratase: acnA (IRI77_01075). Then: Isocitrate <=> cis-Aconitate + H2O (R01900, EC 4.2.1.3). Catalysed by aconitate hydratase: acnA. Alternatively: Citrate <=> Isocitrate (R01324, EC 4.2.1.3). Catalysed by aconitate hydratase: acnA.
3. Isocitrate <=> 2-Oxoglutarate. Isocitrate + NADP+ <=> Oxalosuccinate + NADPH + H+ (R01899, EC 1.1.1.42). Catalysed by isocitrate dehydrogenase: IRI77_02965, IRI77_17955. Then: Oxalosuccinate <=> 2-Oxoglutarate + CO2 (R00268, EC 1.1.1.42). Catalysed by isocitrate dehydrogenase: IRI77_02965, IRI77_17955. Alternatively: Isocitrate + NADP+ <=> 2-Oxoglutarate + CO2 + NADPH + H+ (R00267, EC 1.1.1.42). Catalysed by isocitrate dehydrogenase: IRI77_02965, IRI77_17955. Alternatively: Isocitrate + NAD+ <=> 2-Oxoglutarate + CO2 + NADH + H+ (R00709, EC 1.1.1.41). Catalysed by isocitrate dehydrogenase (NAD+): IRI77_12260.
4. 2-Oxoglutarate + Enzyme N6-(lipoyl)lysine => [Dihydrolipoyllysine-residue succinyltransferase] S-succinyldihydrolipoyllysine. 2-Oxoglutarate + Thiamin diphosphate <=> 3-Carboxy-1-hydroxypropyl-ThPP + CO2 (R00621, EC 1.2.4.2). Catalysed by multifunctional 2-oxoglutarate metabolism enzyme: IRI77_23650. Then: 3-Carboxy-1-hydroxypropyl-ThPP + Enzyme N6-(lipoyl)lysine <=> [Dihydrolipoyllysine-residue succinyltransferase] S-succinyldihydrolipoyllysine + Thiamin diphosphate (R03316, EC 1.2.4.2). Catalysed by multifunctional 2-oxoglutarate metabolism enzyme: IRI77_23650. Alternatively: 2-Oxoglutarate + Enzyme N6-(lipoyl)lysine <=> [Dihydrolipoyllysine-residue succinyltransferase] S-succinyldihydrolipoyllysine + CO2 (R01700, EC 1.2.4.2). Catalysed by multifunctional 2-oxoglutarate metabolism enzyme: IRI77_23650.
5. [Dihydrolipoyllysine-residue succinyltransferase] S-succinyldihydrolipoyllysine => Succinyl-CoA + Enzyme N6-(dihydrolipoyl)lysine. Succinyl-CoA + Enzyme N6-(dihydrolipoyl)lysine <=> CoA + [Dihydrolipoyllysine-residue succinyltransferase] S-succinyldihydrolipoyllysine (R02570, EC 2.3.1.61). Catalysed by multifunctional 2-oxoglutarate metabolism enzyme: IRI77_23650.
6. Enzyme N6-(dihydrolipoyl)lysine <=> Enzyme N6-(lipoyl)lysine. Enzyme N6-(dihydrolipoyl)lysine + NAD+ <=> Enzyme N6-(lipoyl)lysine + NADH + H+ (R07618, EC 1.8.1.4). Catalysed by dihydrolipoyl dehydrogenase: lpdA (IRI77_20940).
  Alternative to steps 4-5: 2-Oxoglutarate <=> Succinyl-CoA. 2 Reduced ferredoxin + Succinyl-CoA + CO2 + 2 H+ <=> 2 Oxidized ferredoxin + 2-Oxoglutarate + CoA (R01197, EC 1.2.7.11, 1.2.7.3). Catalysed by 2-oxoglutarate/2-oxoacid ferredoxin oxidoreductase subunit alpha: IRI77_27300, IRI77_32135; 2-oxoglutarate/2-oxoacid ferredoxin oxidoreductase subunit beta: IRI77_27295, IRI77_32130; 2-oxoglutarate ferredoxin oxidoreductase subunit delta: IRI77_32140, IRI77_33010; 2-oxoglutarate ferredoxin oxidoreductase subunit gamma: IRI77_32125.
7. Succinyl-CoA <=> Succinate. ATP + Succinate + CoA <=> ADP + Orthophosphate + Succinyl-CoA (R00405, EC 6.2.1.5). Catalysed by succinyl-CoA synthetase alpha subunit: sucD (IRI77_02990); succinyl-CoA synthetase beta subunit: sucC (IRI77_02995).
8. Succinate <=> Fumarate. Quinone + Succinate <=> Hydroquinone + Fumarate (R02164, EC 1.3.5.1). Catalysed by succinate dehydrogenase flavoprotein subunit: IRI77_21020; succinate dehydrogenase iron-sulfur subunit: IRI77_21015; succinate dehydrogenase cytochrome b subunit: IRI77_21025.
9. Fumarate <=> (S)-Malate. (S)-Malate <=> Fumarate + H2O (R01082, EC 4.2.1.2). Catalysed by fumarate hydratase, class I: IRI77_35130; fumarate hydratase, class II: IRI77_00625.
10. (S)-Malate <=> Oxaloacetate. (S)-Malate + NAD+ <=> Oxaloacetate + NADH + H+ (R00342, EC 1.1.1.37). Catalysed by malate dehydrogenase: mdh (IRI77_19525).

[Pentose phosphate pathway (Pentose phosphate cycle) (module M00004, complete in this genome)]
1. beta-D-Glucose 6-phosphate <=> D-Glucono-1,5-lactone 6-phosphate. beta-D-Glucose 6-phosphate + NADP+ <=> D-Glucono-1,5-lactone 6-phosphate + NADPH + H+ (R02736, EC 1.1.1.363, 1.1.1.49). Catalysed by glucose-6-phosphate 1-dehydrogenase: zwf (IRI77_03010). Alternatively: beta-D-Glucose 6-phosphate + NAD+ <=> D-Glucono-1,5-lactone 6-phosphate + NADH + H+ (R10907, EC 1.1.1.363). Catalysed by glucose-6-phosphate 1-dehydrogenase: zwf.
2. D-Glucono-1,5-lactone 6-phosphate <=> 6-Phospho-D-gluconate. D-Glucono-1,5-lactone 6-phosphate + H2O <=> 6-Phospho-D-gluconate (R02035, EC 3.1.1.31). Catalysed by 6-phosphogluconolactonase: pgl (IRI77_03020); 6-phosphogluconolactonase: IRI77_30100, IRI77_34525.
3. 6-Phospho-D-gluconate <=> D-Ribulose 5-phosphate. 6-Phospho-D-gluconate + NADP+ <=> D-Ribulose 5-phosphate + CO2 + NADPH + H+ (R01528, EC 1.1.1.44). Catalysed by 6-phosphogluconate dehydrogenase: gndA (IRI77_03060), gnd (IRI77_08985), gndA (IRI77_10510). Alternatively: 6-Phospho-D-gluconate + NAD+ <=> D-Ribulose 5-phosphate + CO2 + NADH + H+ (R10221, EC 1.1.1.343). Catalysed by 6-phosphogluconate dehydrogenase: gndA, gnd.
4. D-Ribulose 5-phosphate <=> D-Xylulose 5-phosphate (R01529, EC 5.1.3.1). Catalysed by ribulose-phosphate 3-epimerase: rpe (IRI77_17410), IRI77_23215.
5. From the product of step 3: D-Ribulose 5-phosphate <=> D-Ribose 5-phosphate. D-Ribose 5-phosphate <=> D-Ribulose 5-phosphate (R01056, EC 5.3.1.6). Catalysed by ribose 5-phosphate isomerase A: rpiA (IRI77_20065); ribose 5-phosphate isomerase B: rpiB (IRI77_12355), rpiB (IRI77_18570), rpiB (IRI77_28925).
6. D-Ribose 5-phosphate + D-Xylulose 5-phosphate <=> Sedoheptulose 7-phosphate + D-Glyceraldehyde 3-phosphate. Sedoheptulose 7-phosphate + D-Glyceraldehyde 3-phosphate <=> D-Ribose 5-phosphate + D-Xylulose 5-phosphate (R01641, EC 2.2.1.1). Catalysed by transketolase: IRI77_01125, IRI77_01130, IRI77_07465, IRI77_07470, tkt (IRI77_08830), IRI77_32320.
7. Sedoheptulose 7-phosphate + D-Glyceraldehyde 3-phosphate <=> D-Erythrose 4-phosphate + D-Fructose 6-phosphate (R08575, EC 2.2.1.2). Catalysed by transaldolase: fsa (IRI77_23485).
8. D-Erythrose 4-phosphate + D-Xylulose 5-phosphate <=> D-Fructose 6-phosphate + D-Glyceraldehyde 3-phosphate. D-Fructose 6-phosphate + D-Glyceraldehyde 3-phosphate <=> D-Erythrose 4-phosphate + D-Xylulose 5-phosphate (R01067, EC 2.2.1.1). Catalysed by transketolase: IRI77_01125, IRI77_01130, IRI77_07465, IRI77_07470, tkt, IRI77_32320.
9. D-Fructose 6-phosphate <=> alpha-D-Glucose 6-phosphate. alpha-D-Glucose 6-phosphate <=> D-Fructose 6-phosphate (R13199, EC 5.3.1.9). Catalysed by glucose-6-phosphate isomerase: IRI77_00705.
10. alpha-D-Glucose 6-phosphate <=> beta-D-Glucose 6-phosphate (R02739, EC 5.3.1.9). Catalysed by glucose-6-phosphate isomerase: IRI77_00705.

[Valine/isoleucine biosynthesis, pyruvate => valine / 2-oxobutanoate => isoleucine (module M00019, complete in this genome)]
1. Pyruvate <=> (S)-2-Acetolactate. (S)-2-Acetolactate + CO2 <=> 2 Pyruvate (R00226, EC 2.2.1.6). Catalysed by acetolactate synthase I/II/III large subunit: ilvB (IRI77_06725), IRI77_35775; acetolactate synthase I/III small subunit: ilvN (IRI77_06730).
2. (S)-2-Acetolactate <=> 3-Hydroxy-3-methyl-2-oxobutanoic acid (R05071, EC 1.1.1.86). Catalysed by ketol-acid reductoisomerase: ilvC (IRI77_06735).
3. 3-Hydroxy-3-methyl-2-oxobutanoic acid => (R)-2,3-Dihydroxy-3-methylbutanoate. (R)-2,3-Dihydroxy-3-methylbutanoate + NADP+ <=> 3-Hydroxy-3-methyl-2-oxobutanoic acid + NADPH + H+ (R04440, EC 1.1.1.86). Catalysed by ketol-acid reductoisomerase: ilvC.
  Alternative to steps 2-3: (S)-2-Acetolactate => (R)-2,3-Dihydroxy-3-methylbutanoate. (R)-2,3-Dihydroxy-3-methylbutanoate + NADP+ <=> (S)-2-Acetolactate + NADPH + H+ (R04439, EC 1.1.1.86). Catalysed by ketol-acid reductoisomerase: ilvC.
4. (R)-2,3-Dihydroxy-3-methylbutanoate <=> 3-Methyl-2-oxobutanoic acid. (R)-2,3-Dihydroxy-3-methylbutanoate <=> 3-Methyl-2-oxobutanoic acid + H2O (R04441, EC 4.2.1.9). Catalysed by dihydroxy-acid dehydratase: ilvD (IRI77_25850), ilvD (IRI77_30860).
5. 3-Methyl-2-oxobutanoic acid <=> L-Valine. L-Valine + 2-Oxoglutarate <=> 3-Methyl-2-oxobutanoic acid + L-Glutamate (R01214, EC 2.6.1.42). Catalysed by branched-chain amino acid aminotransferase: IRI77_10810, IRI77_32995.
6. New starting compound: 2-Oxobutanoate <=> (S)-2-Aceto-2-hydroxybutanoate. Pyruvate + 2-Oxobutanoate <=> (S)-2-Aceto-2-hydroxybutanoate + CO2 (R08648, EC 2.2.1.6). Catalysed by acetolactate synthase I/II/III large subunit: ilvB, IRI77_35775; acetolactate synthase I/III small subunit: ilvN.
7. (S)-2-Aceto-2-hydroxybutanoate <=> (R)-3-Hydroxy-3-methyl-2-oxopentanoate (R05069, EC 1.1.1.86). Catalysed by ketol-acid reductoisomerase: ilvC.
8. (R)-3-Hydroxy-3-methyl-2-oxopentanoate => (R)-2,3-Dihydroxy-3-methylpentanoate. (R)-2,3-Dihydroxy-3-methylpentanoate + NADP+ <=> (R)-3-Hydroxy-3-methyl-2-oxopentanoate + NADPH + H+ (R05068, EC 1.1.1.86). Catalysed by ketol-acid reductoisomerase: ilvC.
9. (R)-2,3-Dihydroxy-3-methylpentanoate <=> (S)-3-Methyl-2-oxopentanoic acid. (R)-2,3-Dihydroxy-3-methylpentanoate <=> (S)-3-Methyl-2-oxopentanoic acid + H2O (R05070, EC 4.2.1.9). Catalysed by dihydroxy-acid dehydratase: ilvD.
10. (S)-3-Methyl-2-oxopentanoic acid <=> L-Isoleucine. L-Isoleucine + 2-Oxoglutarate <=> (S)-3-Methyl-2-oxopentanoic acid + L-Glutamate (R02199, EC 2.6.1.42). Catalysed by branched-chain amino acid aminotransferase: IRI77_10810, IRI77_32995.

[Glycolysis (Embden-Meyerhof pathway), glucose => pyruvate (module M00001, complete in this genome)]
1. alpha-D-Glucose <=> alpha-D-Glucose 6-phosphate. ATP + alpha-D-Glucose <=> ADP + alpha-D-Glucose 6-phosphate (R01786, EC 2.7.1.2). Catalysed by glucokinase: IRI77_08565, IRI77_10150, IRI77_15740, IRI77_34910.
2. alpha-D-Glucose 6-phosphate <=> D-Fructose 6-phosphate. Reaction R13199 (IRI77_00705), as in step 9 of module M00004.
3. D-Fructose 6-phosphate <=> D-Fructose 1,6-bisphosphate. ATP + D-Fructose 6-phosphate <=> ADP + D-Fructose 1,6-bisphosphate (R00756, EC 2.7.1.11). Catalysed by 6-phosphofructokinase 1: IRI77_29340; 6-phosphofructokinase 2: IRI77_24825; ATP-dependent phosphofructokinase / diphosphate-dependent phosphofructokinase: IRI77_07585.
4. D-Fructose 1,6-bisphosphate <=> Glycerone phosphate + D-Glyceraldehyde 3-phosphate (R01068, EC 4.1.2.13). Catalysed by fructose-bisphosphate aldolase, class II: IRI77_32635; fructose-bisphosphate aldolase, class I: IRI77_23105.
5. Glycerone phosphate <=> D-Glyceraldehyde 3-phosphate. D-Glyceraldehyde 3-phosphate <=> Glycerone phosphate (R01015, EC 5.3.1.1). Catalysed by triosephosphate isomerase (TIM): IRI77_37275.
6. D-Glyceraldehyde 3-phosphate <=> 3-Phospho-D-glyceroyl phosphate. D-Glyceraldehyde 3-phosphate + Orthophosphate + NAD+ <=> 3-Phospho-D-glyceroyl phosphate + NADH + H+ (R01061, EC 1.2.1.12). Catalysed by glyceraldehyde 3-phosphate dehydrogenase (phosphorylating): gap (IRI77_33110).
7. 3-Phospho-D-glyceroyl phosphate <=> 3-Phospho-D-glycerate. ATP + 3-Phospho-D-glycerate <=> ADP + 3-Phospho-D-glyceroyl phosphate (R01512, EC 2.7.2.3). Catalysed by phosphoglycerate kinase: IRI77_14670.
8. 3-Phospho-D-glycerate <=> 2-Phospho-D-glycerate. 2-Phospho-D-glycerate <=> 3-Phospho-D-glycerate (R01518, EC 5.4.2.11). Catalysed by 2,3-bisphosphoglycerate-dependent phosphoglycerate mutase: gpmA (IRI77_06525).
9. 2-Phospho-D-glycerate <=> Phosphoenolpyruvate. 2-Phospho-D-glycerate <=> Phosphoenolpyruvate + H2O (R00658, EC 4.2.1.11). Catalysed by enolase 1/2/3: eno (IRI77_06520), eno (IRI77_19515).
10. Phosphoenolpyruvate <=> Pyruvate. ATP + Pyruvate <=> ADP + Phosphoenolpyruvate (R00200, EC 2.7.1.40). Catalysed by pyruvate kinase: pyk (IRI77_22075).

[Lysine biosynthesis, succinyl-DAP pathway, aspartate => lysine (module M00016, complete in this genome)]
1. L-Aspartate <=> 4-Phospho-L-aspartate. ATP + L-Aspartate <=> ADP + 4-Phospho-L-aspartate (R00480, EC 2.7.2.4). Catalysed by aspartate kinase: lysC (IRI77_34200); bifunctional aspartokinase / homoserine dehydrogenase 1: IRI77_23170.
2. 4-Phospho-L-aspartate <=> L-Aspartate 4-semialdehyde. L-Aspartate 4-semialdehyde + Orthophosphate + NADP+ <=> 4-Phospho-L-aspartate + NADPH + H+ (R02291, EC 1.2.1.11). Catalysed by aspartate-semialdehyde dehydrogenase: IRI77_24665, asd (IRI77_34195).
3. L-Aspartate 4-semialdehyde <=> (2S,4S)-4-Hydroxy-2,3,4,5-tetrahydrodipicolinate. L-Aspartate 4-semialdehyde + Pyruvate <=> (2S,4S)-4-Hydroxy-2,3,4,5-tetrahydrodipicolinate + H2O (R10147, EC 4.3.3.7). Catalysed by 4-hydroxy-tetrahydrodipicolinate synthase: IRI77_25650, IRI77_34210.
4. (2S,4S)-4-Hydroxy-2,3,4,5-tetrahydrodipicolinate <=> 2,3,4,5-Tetrahydrodipicolinate. 2,3,4,5-Tetrahydrodipicolinate + NAD+ + H2O <=> (2S,4S)-4-Hydroxy-2,3,4,5-tetrahydrodipicolinate + NADH + H+ (R04198, EC 1.17.1.8). Catalysed by 4-hydroxy-tetrahydrodipicolinate reductase: IRI77_34205. Alternatively: 2,3,4,5-Tetrahydrodipicolinate + NADP+ + H2O <=> (2S,4S)-4-Hydroxy-2,3,4,5-tetrahydrodipicolinate + NADPH + H+ (R04199, EC 1.17.1.8). Catalysed by 4-hydroxy-tetrahydrodipicolinate reductase: IRI77_34205.
5. 2,3,4,5-Tetrahydrodipicolinate <=> N-Succinyl-2-L-amino-6-oxoheptanedioate. Succinyl-CoA + 2,3,4,5-Tetrahydrodipicolinate + H2O <=> CoA + N-Succinyl-2-L-amino-6-oxoheptanedioate (R04365, EC 2.3.1.117). Catalysed by 2,3,4,5-tetrahydropyridine-2,6-dicarboxylate N-succinyltransferase: IRI77_34215.
6. N-Succinyl-2-L-amino-6-oxoheptanedioate <=> N-Succinyl-LL-2,6-diaminoheptanedioate. N-Succinyl-LL-2,6-diaminoheptanedioate + 2-Oxoglutarate <=> N-Succinyl-2-L-amino-6-oxoheptanedioate + L-Glutamate (R04475, EC 2.6.1.17). Catalysed by acetylornithine/N-succinyldiaminopimelate aminotransferase: IRI77_20420.
7. N-Succinyl-LL-2,6-diaminoheptanedioate <=> LL-2,6-Diaminoheptanedioate. N-Succinyl-LL-2,6-diaminoheptanedioate + H2O <=> Succinate + LL-2,6-Diaminoheptanedioate (R02734, EC 3.5.1.18). Catalysed by succinyl-diaminopimelate desuccinylase: IRI77_09390.
8. LL-2,6-Diaminoheptanedioate <=> meso-2,6-Diaminoheptanedioate (R02735, EC 5.1.1.7). Catalysed by diaminopimelate epimerase: dapF (IRI77_30880).
9. meso-2,6-Diaminoheptanedioate <=> L-Lysine. meso-2,6-Diaminoheptanedioate <=> L-Lysine + CO2 (R00451, EC 4.1.1.20). Catalysed by diaminopimelate decarboxylase: lysA (IRI77_18585).

[Heme biosynthesis, bacteria, glutamyl-tRNA => coproporphyrin III => heme (module M00926, complete in this genome)]
1. L-Glutamyl-tRNA(Glu) <=> (S)-4-Amino-5-oxopentanoate. L-Glutamyl-tRNA(Glu) + NADPH + H+ <=> (S)-4-Amino-5-oxopentanoate + tRNA(Glu) + NADP+ (R04109, EC 1.2.1.70). Catalysed by glutamyl-tRNA reductase: IRI77_03825.
2. (S)-4-Amino-5-oxopentanoate <=> 5-Aminolevulinate. 5-Aminolevulinate <=> (S)-4-Amino-5-oxopentanoate (R02272, EC 5.4.3.8). Catalysed by glutamate-1-semialdehyde 2,1-aminomutase: IRI77_00095, hemL (IRI77_11265).
3. 5-Aminolevulinate <=> Porphobilinogen. 2 5-Aminolevulinate <=> Porphobilinogen + 2 H2O (R00036, EC 4.2.1.24). Catalysed by porphobilinogen synthase: hemB (IRI77_07450).
4. Porphobilinogen <=> Hydroxymethylbilane. 4 Porphobilinogen + H2O <=> Hydroxymethylbilane + 4 Ammonia (R00084, EC 2.5.1.61). Catalysed by hydroxymethylbilane synthase: hemC (IRI77_03830).
5. Hydroxymethylbilane <=> Uroporphyrinogen III. Hydroxymethylbilane <=> Uroporphyrinogen III + H2O (R03165, EC 4.2.1.75). Catalysed by uroporphyrinogen-III synthase: IRI77_17815.
6. Uroporphyrinogen III <=> Coproporphyrinogen III. Uroporphyrinogen III <=> Coproporphyrinogen III + 4 CO2 (R03197, EC 4.1.1.37). Catalysed by uroporphyrinogen decarboxylase: IRI77_11985, IRI77_18640, hemE (IRI77_24550), IRI77_37320.
7. Coproporphyrinogen III <=> Coproporphyrin III. Coproporphyrinogen III + 3 Oxygen <=> Coproporphyrin III + 3 Hydrogen peroxide (R04178, EC 1.3.3.15). Catalysed by protoporphyrinogen/coproporphyrinogen III oxidase: hemG (IRI77_24555).
8. Coproporphyrin III <=> Fe-coproporphyrin III. Fe-coproporphyrin III + 2 H+ <=> Coproporphyrin III + Fe2+ (R11329, EC 4.99.1.9). Catalysed by protoporphyrin/coproporphyrin ferrochelatase: IRI77_25090.
9. Fe-coproporphyrin III <=> Heme. Fe-coproporphyrin III + 2 Hydrogen peroxide <=> Heme + 2 CO2 + 4 H2O (R11522, EC 1.3.98.5). Catalysed by hydrogen peroxide-dependent heme synthase: IRI77_25065.

[PreQ1 biosynthesis, GTP => 7-Aminomethyl-7-deazaguanine (module M00988, complete in this genome)]
1. GTP <=> Formamidopyrimidine nucleoside triphosphate. GTP + H2O <=> Formamidopyrimidine nucleoside triphosphate (R00428, EC 3.5.4.16). Catalysed by GTP cyclohydrolase IA: folE (IRI77_18615).
2. Formamidopyrimidine nucleoside triphosphate <=> 2,5-Diaminopyrimidine nucleoside triphosphate. Formamidopyrimidine nucleoside triphosphate + H2O <=> 2,5-Diaminopyrimidine nucleoside triphosphate + Formate (R05046, EC 3.5.4.16). Catalysed by GTP cyclohydrolase IA: folE.
3. 2,5-Diaminopyrimidine nucleoside triphosphate <=> 2,5-Diamino-6-(5'-triphosphoryl-3',4'-trihydroxy-2'-oxopentyl)-amino-4-oxopyrimidine (R05048, EC 3.5.4.16). Catalysed by GTP cyclohydrolase IA: folE.
4. 2,5-Diamino-6-(5'-triphosphoryl-3',4'-trihydroxy-2'-oxopentyl)-amino-4-oxopyrimidine <=> 7,8-Dihydroneopterin 3'-triphosphate. 7,8-Dihydroneopterin 3'-triphosphate + H2O <=> 2,5-Diamino-6-(5'-triphosphoryl-3',4'-trihydroxy-2'-oxopentyl)-amino-4-oxopyrimidine (R04639, EC 3.5.4.16). Catalysed by GTP cyclohydrolase IA: folE.
5. 7,8-Dihydroneopterin 3'-triphosphate <=> 6-Carboxy-5,6,7,8-tetrahydropterin. 7,8-Dihydroneopterin 3'-triphosphate + H2O <=> 6-Carboxy-5,6,7,8-tetrahydropterin + Acetaldehyde + Triphosphate (R09959, EC 4.1.2.50). Catalysed by 6-pyruvoyltetrahydropterin/6-carboxytetrahydropterin synthase: IRI77_18620, IRI77_18625, queD (IRI77_35395).
6. 6-Carboxy-5,6,7,8-tetrahydropterin <=> 7-Carboxy-7-carbaguanine. 6-Carboxy-5,6,7,8-tetrahydropterin <=> 7-Carboxy-7-carbaguanine + Ammonia (R10002, EC 4.3.99.3). Catalysed by 7-carboxy-7-deazaguanine synthase: IRI77_06690.
7. 7-Carboxy-7-carbaguanine <=> 7-Cyano-7-carbaguanine. 2 ATP + Ammonia + 7-Carboxy-7-carbaguanine <=> 2 AMP + 2 Diphosphate + 7-Cyano-7-carbaguanine (R09978, EC 6.3.4.20). Catalysed by 7-cyano-7-deazaguanine synthase: queC (IRI77_06695).
8. 7-Cyano-7-carbaguanine <=> 7-Aminomethyl-7-carbaguanine. 7-Aminomethyl-7-carbaguanine + 2 NADP+ <=> 7-Cyano-7-carbaguanine + 2 NADPH + 2 H+ (R07605, EC 1.7.1.13). Catalysed by 7-cyano-7-deazaguanine reductase: queF (IRI77_07520).

[Shikimate pathway, phosphoenolpyruvate + erythrose-4P => chorismate (module M00022, complete in this genome)]
1. Phosphoenolpyruvate + D-Erythrose 4-phosphate <=> 2-Dehydro-3-deoxy-D-arabino-heptonate 7-phosphate. Phosphoenolpyruvate + D-Erythrose 4-phosphate + H2O <=> 2-Dehydro-3-deoxy-D-arabino-heptonate 7-phosphate + Orthophosphate (R01826, EC 2.5.1.54). Catalysed by 3-deoxy-7-phosphoheptulonate synthase: IRI77_06070; 3-deoxy-7-phosphoheptulonate synthase: aroF (IRI77_12060), aroF (IRI77_34795).
2. 2-Dehydro-3-deoxy-D-arabino-heptonate 7-phosphate <=> 3-Dehydroquinate. 2-Dehydro-3-deoxy-D-arabino-heptonate 7-phosphate <=> 3-Dehydroquinate + Orthophosphate (R03083, EC 4.2.3.4). Catalysed by 3-dehydroquinate synthase: aroB (IRI77_23600).
3. 3-Dehydroquinate <=> 3-Dehydroshikimate. 3-Dehydroquinate <=> 3-Dehydroshikimate + H2O (R03084, EC 4.2.1.10). Catalysed by 3-dehydroquinate dehydratase / shikimate dehydrogenase: aroE (IRI77_33605).
4. 3-Dehydroshikimate <=> Shikimate. Shikimate + NADP+ <=> 3-Dehydroshikimate + NADPH + H+ (R02413, EC 1.1.1.25). Catalysed by 3-dehydroquinate dehydratase / shikimate dehydrogenase: aroE.
5. Shikimate <=> Shikimate 3-phosphate. ATP + Shikimate <=> ADP + Shikimate 3-phosphate (R02412, EC 2.7.1.71). Catalysed by shikimate kinase: IRI77_20635.
6. Shikimate 3-phosphate <=> 5-O-(1-Carboxyvinyl)-3-phosphoshikimate. Phosphoenolpyruvate + Shikimate 3-phosphate <=> Orthophosphate + 5-O-(1-Carboxyvinyl)-3-phosphoshikimate (R03460, EC 2.5.1.19). Catalysed by 3-phosphoshikimate 1-carboxyvinyltransferase: aroA (IRI77_21840).
7. 5-O-(1-Carboxyvinyl)-3-phosphoshikimate <=> Chorismate. 5-O-(1-Carboxyvinyl)-3-phosphoshikimate <=> Chorismate + Orthophosphate (R01714, EC 4.2.3.5). Catalysed by chorismate synthase: aroC (IRI77_36985).

[UDP-MurNAc biosynthesis, Fru-6P => UDP-MurNAc (module M00995, complete in this genome)]
1. D-Fructose 6-phosphate <=> D-Glucosamine 6-phosphate. L-Glutamine + D-Fructose 6-phosphate <=> L-Glutamate + D-Glucosamine 6-phosphate (R00768, EC 2.6.1.16). Catalysed by glutamine---fructose-6-phosphate transaminase (isomerizing): glmS (IRI77_17325), IRI77_20245.
2. D-Glucosamine 6-phosphate <=> alpha-D-Glucosamine 1-phosphate. alpha-D-Glucosamine 1-phosphate <=> D-Glucosamine 6-phosphate (R02060, EC 5.4.2.10). Catalysed by phosphoglucosamine mutase: glmM (IRI77_34655).
3. alpha-D-Glucosamine 1-phosphate <=> N-Acetyl-alpha-D-glucosamine 1-phosphate. Acetyl-CoA + alpha-D-Glucosamine 1-phosphate <=> CoA + N-Acetyl-alpha-D-glucosamine 1-phosphate (R05332, EC 2.3.1.157). Catalysed by bifunctional UDP-N-acetylglucosamine pyrophosphorylase / glucosamine-1-phosphate N-acetyltransferase: glmU (IRI77_36820).
4. N-Acetyl-alpha-D-glucosamine 1-phosphate <=> UDP-N-acetyl-alpha-D-glucosamine. UTP + N-Acetyl-alpha-D-glucosamine 1-phosphate <=> Diphosphate + UDP-N-acetyl-alpha-D-glucosamine (R00416, EC 2.7.7.23). Catalysed by bifunctional UDP-N-acetylglucosamine pyrophosphorylase / glucosamine-1-phosphate N-acetyltransferase: glmU.
